Biosynthesis of cofactors - Streptomyces cavourensis (part 2 of 2)
KEGG pathway scav01240
Organism: Streptomyces cavourensis (Prokaryotes > Bacteria > Actinomycetota > Streptomyces)
The steps and any description are KEGG's general ones. This genome's genes are matched to them by orthology.

Cobalamin biosynthesis, anaerobic, uroporphyrinogen III => sirohydrochlorin => cobyrinate a,c-diamide (module M00924, partly present)
10) Cobalt-dihydro-precorrin 6 => Cobalt-precorrin 7. Cobalt-dihydro-precorrin 6 + S-Adenosyl-L-methionine <=> Cobalt-precorrin 7 + S-Adenosyl-L-homocysteine + CO2 (R07774, EC 2.1.1.196). Catalysed by precorrin-6B C5,15-methyltransferase / cobalt-precorrin-6B C5,C15-methyltransferase: cbiE, CVT27_17225.
11) Cobalt-precorrin 7 => Cobalt-precorrin 8. Cobalt-precorrin 7 + S-Adenosyl-L-methionine <=> Cobalt-precorrin 8 + S-Adenosyl-L-homocysteine (R07775, EC 2.1.1.289). Catalysed by precorrin-6B C5,15-methyltransferase / cobalt-precorrin-6B C5,C15-methyltransferase: cbiE, CVT27_17225.
12) Cobalt-precorrin 8 <=> Cobyrinate (R05814, EC 5.4.99.60). Catalysed by precorrin-8X/cobalt-precorrin-8 methylmutase: CVT27_17280.
13) Cobyrinate => Cob(II)yrinate a,c diamide. Cobyrinate + 2 L-Glutamine + 2 ATP + 2 H2O <=> Cob(II)yrinate a,c diamide + 2 L-Glutamate + 2 ADP + 2 Orthophosphate (R05815, EC 6.3.5.11). Catalysed by cobyrinic acid a,c-diamide synthase: CVT27_05990.

De novo pyrimidine biosynthesis, glutamine (+ PRPP) => UMP (module M00051, partly present)
1) L-Glutamine => Carbamoyl phosphate. 2 ATP + L-Glutamine + HCO3- + H2O <=> 2 ADP + Orthophosphate + L-Glutamate + Carbamoyl phosphate (R00575, EC 6.3.5.5). Catalysed by carbamoyl-phosphate synthase large subunit: carB (CVT27_03960), carB (CVT27_26880); carbamoyl-phosphate synthase small subunit: CVT27_03965, CVT27_26875.
2) Carbamoyl phosphate => N-Carbamoyl-L-aspartate. Carbamoyl phosphate + L-Aspartate <=> Orthophosphate + N-Carbamoyl-L-aspartate (R01397, EC 2.1.3.2). Catalysed by aspartate carbamoyltransferase catalytic subunit: CVT27_03980.
3) N-Carbamoyl-L-aspartate => (S)-Dihydroorotate. (S)-Dihydroorotate + H2O <=> N-Carbamoyl-L-aspartate (R01993, EC 3.5.2.3). Catalysed by dihydroorotase: CVT27_03975.
4) (S)-Dihydroorotate => Orotate. (S)-Dihydroorotate + Quinone <=> Orotate + Hydroquinone (R01868, EC 1.3.5.2). Catalysed by dihydroorotate dehydrogenase: CVT27_03955.
5) Orotate + 5-Phospho-alpha-D-ribose 1-diphosphate => Orotidine 5'-phosphate. Orotidine 5'-phosphate + Diphosphate <=> Orotate + 5-Phospho-alpha-D-ribose 1-diphosphate (R01870, EC 2.4.2.10). Catalysed by orotate phosphoribosyltransferase: CVT27_14960.
6) Orotidine 5'-phosphate => UMP. Orotidine 5'-phosphate <=> UMP + CO2 (R00965, EC 4.1.1.23). Catalysed by orotidine-5'-phosphate decarboxylase: pyrF (CVT27_03950).

Thiamine biosynthesis, prokaryotes, AIR (+ DXP/glycine) => TMP/TPP (module M00895, partly present)
1) Sulfur-carrier protein => Adenylyl-[sulfur-carrier protein]. Reaction R07459. No gene is listed for this step.
2) Adenylyl-[sulfur-carrier protein] => Thiocarboxy-[sulfur-carrier protein]. Reaction R07461. No gene is listed for this step.
3) New starting compound: Glycine => Iminoglycine. Glycine + Oxygen <=> Iminoglycine + Hydrogen peroxide (R07463, EC 1.4.3.19). Catalysed by glycine oxidase: thiO (CVT27_07235).
4) 1-Deoxy-D-xylulose 5-phosphate + Iminoglycine + Thiocarboxy-[sulfur-carrier protein] => 2-[(2R,5Z)-2-Carboxy-4-methylthiazol-5(2H)-ylidene]ethyl phosphate. 1-Deoxy-D-xylulose 5-phosphate + Iminoglycine + Thiocarboxy-[sulfur-carrier protein] <=> 2-[(2R,5Z)-2-Carboxy-4-methylthiazol-5(2H)-ylidene]ethyl phosphate + Sulfur-carrier protein + 2 H2O (R10247, EC 2.8.1.10). Catalysed by thiazole synthase: CVT27_07245.
5) 2-[(2R,5Z)-2-Carboxy-4-methylthiazol-5(2H)-ylidene]ethyl phosphate => 2-(2-Carboxy-4-methylthiazol-5-yl)ethyl phosphate. Reaction R09977. No gene is listed for this step.
6) New starting compound: Aminoimidazole ribotide => 4-Amino-2-methyl-5-(phosphooxymethyl)pyrimidine. Aminoimidazole ribotide + S-Adenosyl-L-methionine <=> 4-Amino-2-methyl-5-(phosphooxymethyl)pyrimidine + 5'-Deoxyadenosine + L-Methionine + Formate + CO (R03472, EC 4.1.99.17). Catalysed by phosphomethylpyrimidine synthase: CVT27_16565.
7) 4-Amino-2-methyl-5-(phosphooxymethyl)pyrimidine => 4-Amino-5-hydroxymethyl-2-methylpyrimidine diphosphate. ATP + 4-Amino-2-methyl-5-(phosphooxymethyl)pyrimidine <=> ADP + 4-Amino-5-hydroxymethyl-2-methylpyrimidine diphosphate (R04509, EC 2.7.4.7). Catalysed by hydroxymethylpyrimidine/phosphomethylpyrimidine kinase: thiD (CVT27_25305).
8) 4-Amino-5-hydroxymethyl-2-methylpyrimidine diphosphate + 2-(2-Carboxy-4-methylthiazol-5-yl)ethyl phosphate => Thiamin monophosphate. 4-Amino-5-hydroxymethyl-2-methylpyrimidine diphosphate + 2-(2-Carboxy-4-methylthiazol-5-yl)ethyl phosphate <=> Thiamin monophosphate + Diphosphate + CO2 (R10712, EC 2.5.1.3). Catalysed by thiamine-phosphate pyrophosphorylase: CVT27_07215.
9) Thiamin monophosphate => Thiamin diphosphate. ATP + Thiamin monophosphate <=> ADP + Thiamin diphosphate (R00617, EC 2.7.4.16). Catalysed by thiamine-monophosphate kinase: CVT27_25300.

NAD biosynthesis, tryptophan => quinolinate => NAD (module M00912, partly present)
1) L-Tryptophan => L-Formylkynurenine. L-Tryptophan + Oxygen <=> L-Formylkynurenine (R00678, EC 1.13.11.11). Catalysed by tryptophan 2,3-dioxygenase: CVT27_13225, CVT27_14935.
2) L-Formylkynurenine => L-Kynurenine. Reaction R01959. No gene is listed for this step.
3) L-Kynurenine => 3-Hydroxy-L-kynurenine. Reaction R01960. No gene is listed for this step.
4) 3-Hydroxy-L-kynurenine => 3-Hydroxyanthranilate. 3-Hydroxy-L-kynurenine + H2O <=> 3-Hydroxyanthranilate + L-Alanine (R02668, EC 3.7.1.3). Catalysed by kynureninase: kynU (CVT27_14930).
5) 3-Hydroxyanthranilate => 2-Amino-3-carboxymuconate semialdehyde. Reaction R02665. No gene is listed for this step.
6) 2-Amino-3-carboxymuconate semialdehyde => Quinolinate. Quinolinate + H2O <=> 2-Amino-3-carboxymuconate semialdehyde (R04293). Non-enzymatic.
7) Quinolinate => Nicotinate D-ribonucleotide. Reaction R03348 (CVT27_13885), as in step 3 of module M00115.
8) Nicotinate D-ribonucleotide => Deamino-NAD+. Reaction R03005 (CVT27_09460), as in step 4 of module M00115.
9) Deamino-NAD+ => NAD+. Reaction R00257 (CVT27_07940), as in step 5 of module M00115.

Pantothenate biosynthesis, valine/L-aspartate => pantothenate (module M00119, partly present)
1) L-Valine <=> 3-Methyl-2-oxobutanoic acid. L-Valine + 2-Oxoglutarate <=> 3-Methyl-2-oxobutanoic acid + L-Glutamate (R01214, EC 2.6.1.42). Catalysed by branched-chain amino acid aminotransferase: CVT27_04275, CVT27_24955.
2) 3-Methyl-2-oxobutanoic acid => 2-Dehydropantoate. 5,10-Methylenetetrahydrofolate + 3-Methyl-2-oxobutanoic acid + H2O <=> Tetrahydrofolate + 2-Dehydropantoate (R01226, EC 2.1.2.11). Catalysed by 3-methyl-2-oxobutanoate hydroxymethyltransferase: panB (CVT27_07965).
3) 2-Dehydropantoate => (R)-Pantoate. Reaction R02472. No gene is listed for this step.
4) New starting compound: L-Aspartate => beta-Alanine. L-Aspartate <=> beta-Alanine + CO2 (R00489, EC 4.1.1.11). Catalysed by aspartate 1-decarboxylase: CVT27_30850, CVT27_31235.
5) (R)-Pantoate + beta-Alanine => Pantothenate. ATP + (R)-Pantoate + beta-Alanine <=> AMP + Diphosphate + Pantothenate (R02473, EC 6.3.2.1). Catalysed by pantoate--beta-alanine ligase: CVT27_13895.

Molybdenum cofactor biosynthesis, GTP => molybdenum cofactor (module M00880, partly present)
1) GTP => (8S)-3',8-Cyclo-7,8-dihydroguanosine 5'-triphosphate. GTP + S-Adenosyl-L-methionine + Reduced acceptor <=> (8S)-3',8-Cyclo-7,8-dihydroguanosine 5'-triphosphate + 5'-Deoxyadenosine + L-Methionine + Acceptor (R09394, EC 4.1.99.22). Catalysed by GTP 3',8-cyclase: CVT27_05825.
2) (8S)-3',8-Cyclo-7,8-dihydroguanosine 5'-triphosphate => Precursor Z. (8S)-3',8-Cyclo-7,8-dihydroguanosine 5'-triphosphate + H2O <=> Precursor Z + Diphosphate (R11372, EC 4.6.1.17). Catalysed by cyclic pyranopterin monophosphate synthase: moaC (CVT27_12740).
3) Precursor Z => Molybdopterin. Precursor Z + 2 Thiocarboxy-[sulfur-carrier protein] <=> Molybdopterin + 2 Sulfur-carrier protein (R09395, EC 2.8.1.12). Catalysed by molybdopterin synthase catalytic subunit: CVT27_23135.
4) Molybdopterin => Adenylated molybdopterin. Reaction R09726. No gene is listed for this step.
5) Adenylated molybdopterin => Molybdoenzyme molybdenum cofactor. Adenylated molybdopterin + Molybdate <=> Molybdoenzyme molybdenum cofactor + AMP + H2O (R09735, EC 2.10.1.1). Catalysed by molybdopterin molybdotransferase: CVT27_12745, CVT27_16050.

C1-unit interconversion, prokaryotes (module M00140, partly present)
1) Tetrahydrofolate => 5,10-Methylenetetrahydrofolate. 5,10-Methylenetetrahydrofolate + Glycine + H2O <=> Tetrahydrofolate + L-Serine (R00945, EC 2.1.2.1). Catalysed by glycine hydroxymethyltransferase: CVT27_23925, CVT27_24675, glyA (CVT27_28125).
2) 5,10-Methylenetetrahydrofolate <=> 5,10-Methenyltetrahydrofolate. 5,10-Methylenetetrahydrofolate + NADP+ <=> 5,10-Methenyltetrahydrofolate + NADPH (R01220, EC 1.5.1.5). Catalysed by methylenetetrahydrofolate dehydrogenase (NADP+) / methenyltetrahydrofolate cyclohydrolase: CVT27_21340.
3) 5,10-Methenyltetrahydrofolate <=> 10-Formyltetrahydrofolate. 5,10-Methenyltetrahydrofolate + H2O <=> 10-Formyltetrahydrofolate + H+ (R01655, EC 3.5.4.9). Catalysed by methylenetetrahydrofolate dehydrogenase (NADP+) / methenyltetrahydrofolate cyclohydrolase: CVT27_21340.
4) 10-Formyltetrahydrofolate => Tetrahydrofolate. Reaction R00943. No gene is listed for this step.

Further reactions
  Malonyl-[acp] methyl ester => 3-Ketoglutaryl-[acp] methyl ester. Malonyl-[acp] methyl ester + Malonyl-[acyl-carrier protein] <=> 3-Ketoglutaryl-[acp] methyl ester + CO2 + Acyl-carrier protein (R10115, EC 2.3.1.179). Catalysed by 3-oxoacyl-[acyl-carrier-protein] synthase II: CVT27_00070, CVT27_01595, CVT27_01610, fabF (CVT27_08710), CVT27_10315, CVT27_28020, CVT27_28880.
  3-Ketoglutaryl-[acp] methyl ester => 3-Hydroxyglutaryl-[acp] methyl ester. 3-Ketoglutaryl-[acp] methyl ester + NADPH + H+ <=> 3-Hydroxyglutaryl-[acp] methyl ester + NADP+ (R10116, EC 1.1.1.100). Catalysed by 3-oxoacyl-[acyl-carrier protein] reductase: CVT27_00080, CVT27_03330, fabG (CVT27_05790), CVT27_05885, CVT27_06750, CVT27_13305, CVT27_19175, CVT27_26045, CVT27_28335, CVT27_28860, CVT27_31395.
  Glutaryl-[acp] methyl ester => 3-Ketopimeloyl-[acp] methyl ester. Glutaryl-[acp] methyl ester + Malonyl-[acyl-carrier protein] <=> 3-Ketopimeloyl-[acp] methyl ester + CO2 + Acyl-carrier protein (R10119, EC 2.3.1.179). Catalysed by 3-oxoacyl-[acyl-carrier-protein] synthase II: CVT27_00070, CVT27_01595, CVT27_01610, fabF, CVT27_10315, CVT27_28020, CVT27_28880.
  3-Ketopimeloyl-[acp] methyl ester => 3-Hydroxypimeloyl-[acp] methyl ester. 3-Ketopimeloyl-[acp] methyl ester + NADPH + H+ <=> 3-Hydroxypimeloyl-[acp] methyl ester + NADP+ (R10120, EC 1.1.1.100). Catalysed by 3-oxoacyl-[acyl-carrier protein] reductase: CVT27_00080, CVT27_03330, fabG, CVT27_05885, CVT27_06750, CVT27_13305, CVT27_19175, CVT27_26045, CVT27_28335, CVT27_28860, CVT27_31395.
  1,4-Dihydroxy-2-naphthoate + all-trans-Polyprenyl diphosphate => Demethylmenaquinol. all-trans-Polyprenyl diphosphate + 1,4-Dihydroxy-2-naphthoate <=> Demethylmenaquinol + Diphosphate + CO2 (R10757, EC 2.5.1.74). Catalysed by 1,4-dihydroxy-2-naphthoate polyprenyltransferase: CVT27_24435.
  Demethylmenaquinol => Menaquinol. Demethylmenaquinol + S-Adenosyl-L-methionine <=> Menaquinol + S-Adenosyl-L-homocysteine (R09736, EC 2.1.1.163). Catalysed by demethylmenaquinone methyltransferase / 2-methoxy-6-polyprenyl-1,4-benzoquinol methylase: CVT27_20120.
  4-Hydroxybenzoate + all-trans-Polyprenyl diphosphate => 4-Hydroxy-3-polyprenylbenzoate. all-trans-Polyprenyl diphosphate + 4-Hydroxybenzoate <=> 4-Hydroxy-3-polyprenylbenzoate + Diphosphate (R05000, EC 2.5.1.39). Catalysed by 4-hydroxybenzoate polyprenyltransferase: ubiA (CVT27_13405).
  4-Hydroxy-3-polyprenylbenzoate => 2-Polyprenylphenol. 2-Polyprenylphenol + CO2 <=> 4-Hydroxy-3-polyprenylbenzoate (R04985, EC 4.1.1.98). Catalysed by 4-hydroxy-3-polyprenylbenzoate decarboxylase: CVT27_13410; flavin prenyltransferase: CVT27_13395.
  2-Methoxy-6-all-trans-polyprenyl-1,4-benzoquinol => 5-Methoxy-2-methyl-3-(all-trans-polyprenyl)benzene-1,4-diol. S-Adenosyl-L-methionine + 2-Methoxy-6-all-trans-polyprenyl-1,4-benzoquinol <=> S-Adenosyl-L-homocysteine + 5-Methoxy-2-methyl-3-(all-trans-polyprenyl)benzene-1,4-diol (R09737, EC 2.1.1.201). Catalysed by demethylmenaquinone methyltransferase / 2-methoxy-6-polyprenyl-1,4-benzoquinol methylase: CVT27_20120.
  D-Fructose 6-phosphate => D-Mannose 6-phosphate. D-Mannose 6-phosphate <=> D-Fructose 6-phosphate (R00772, EC 5.3.1.8). Catalysed by mannose-6-phosphate isomerase: manA (CVT27_11650).
  D-Mannose 1-phosphate => GDP-mannose. GTP + D-Mannose 1-phosphate <=> Diphosphate + GDP-mannose (R00885, EC 2.7.7.13). Catalysed by mannose-1-phosphate guanylyltransferase: CVT27_11725.
  Glycine => 5-Aminolevulinate. Succinyl-CoA + Glycine <=> 5-Aminolevulinate + CoA + CO2 (R00830, EC 2.3.1.37). Catalysed by 5-aminolevulinate synthase: hemA (CVT27_30445).
  7,8-Dihydroneopterin => 6-(Hydroxymethyl)-7,8-dihydropterin. 7,8-Dihydroneopterin <=> Glycolaldehyde + 6-(Hydroxymethyl)-7,8-dihydropterin (R03504, EC 4.1.2.25). Catalysed by 7,8-dihydroneopterin aldolase/epimerase/oxygenase: folB (CVT27_13985).
  6-(Hydroxymethyl)-7,8-dihydropterin => Dihydropteroate. 6-(Hydroxymethyl)-7,8-dihydropterin + 4-Aminobenzoate <=> Dihydropteroate + H2O (R03066, EC 2.5.1.15). Catalysed by dihydropteroate synthase: folP (CVT27_13975), folP (CVT27_22810).
  6-Hydroxymethyl-7,8-dihydropterin diphosphate => Dihydropteroate. 6-Hydroxymethyl-7,8-dihydropterin diphosphate + 4-Aminobenzoate <=> Diphosphate + Dihydropteroate (R03067, EC 2.5.1.15). Catalysed by dihydropteroate synthase: folP.
  Dihydropteroate => Dihydrofolate. ATP + Dihydropteroate + L-Glutamate <=> ADP + Orthophosphate + Dihydrofolate (R02237, EC 6.3.2.12, 6.3.2.17). Catalysed by dihydrofolate synthase / folylpolyglutamate synthase: CVT27_09630.
  D-Glucose 1-phosphate => UDP-glucose. UTP + D-Glucose 1-phosphate <=> Diphosphate + UDP-glucose (R00289, EC 2.7.7.9). Catalysed by UTP--glucose-1-phosphate uridylyltransferase: galU (CVT27_12750), galU (CVT27_13520).
  UDP-glucose => UDP-glucuronate. UDP-glucose + H2O + 2 NAD+ <=> UDP-glucuronate + 2 NADH + 2 H+ (R00286, EC 1.1.1.22). Catalysed by UDPglucose 6-dehydrogenase: CVT27_11800, CVT27_12990, CVT27_15110.
  2-Oxo-3-hydroxy-4-phosphobutanoate <=> O-Phospho-4-hydroxy-L-threonine. O-Phospho-4-hydroxy-L-threonine + 2-Oxoglutarate <=> 2-Oxo-3-hydroxy-4-phosphobutanoate + L-Glutamate (R05085, EC 2.6.1.52). Catalysed by phosphoserine aminotransferase: CVT27_19385.
  Pyridoxine phosphate => Pyridoxal phosphate. Pyridoxine phosphate + Oxygen <=> Hydrogen peroxide + Pyridoxal phosphate (R00278, EC 1.4.3.5). Catalysed by pyridoxamine 5'-phosphate oxidase: pdxH (CVT27_19605), CVT27_19990.
  (2S)-2-Phospholactate => (2S)-Lactyl-2-diphospho-5'-guanosine. (2S)-2-Phospholactate + GTP <=> (2S)-Lactyl-2-diphospho-5'-guanosine + Diphosphate (R09397, EC 2.7.7.68). Catalysed by 2-phospho-L-lactate/phosphoenolpyruvate guanylyltransferase: cofC (CVT27_25275).
  (2S)-Lactyl-2-diphospho-5'-guanosine + 7,8-Didemethyl-8-hydroxy-5-deazariboflavin => Coenzyme F420-0. 7,8-Didemethyl-8-hydroxy-5-deazariboflavin + (2S)-Lactyl-2-diphospho-5'-guanosine <=> Coenzyme F420-0 + GMP (R09398, EC 2.7.8.28). Catalysed by LPPG:FO 2-phospho-L-lactate transferase: CVT27_11710.
  D-Glyceraldehyde 3-phosphate => (5-Formylfuran-3-yl)methyl phosphate. (5-Formylfuran-3-yl)methyl phosphate + Orthophosphate + 2 H2O <=> 2 D-Glyceraldehyde 3-phosphate (R10935, EC 4.2.3.153). Catalysed by (5-formylfuran-3-yl)methyl phosphate synthase: CVT27_32595.
  (2R)-O-Phospho-3-sulfolactate => (2R)-3-Sulfolactate. (2R)-O-Phospho-3-sulfolactate + H2O <=> (2R)-3-Sulfolactate + Orthophosphate (R05789, EC 3.1.3.71). Catalysed by 2-phosphosulfolactate phosphatase: CVT27_01950.
  3-Aminopropanal => beta-Alanine. 3-Aminopropanal + NAD+ + H2O <=> beta-Alanine + NADH + H+ (R00904, EC 1.2.1.3). Catalysed by aldehyde dehydrogenase (NAD+): CVT27_03880, CVT27_05155, CVT27_08395, CVT27_09785, CVT27_14080, CVT27_21740.
  8-Amino-7-(carboxyamino)nonanoate => Dethiobiotin. 8-Amino-7-(carboxyamino)nonanoate + ATP <=> Dethiobiotin + ADP + Orthophosphate (R12934, EC 6.3.3.3). Catalysed by dethiobiotin synthetase: CVT27_03055.
  L-Glutamate => gamma-L-Glutamyl-L-cysteine. ATP + L-Glutamate + L-Cysteine <=> ADP + Orthophosphate + gamma-L-Glutamyl-L-cysteine (R00894, EC 6.3.2.2). Catalysed by glutamate---cysteine ligase: egtA (CVT27_31305).
  D-Ribose 5-phosphate + D-Glyceraldehyde 3-phosphate + L-Glutamine => Pyridoxal phosphate. D-Ribose 5-phosphate + D-Glyceraldehyde 3-phosphate + L-Glutamine <=> Pyridoxal phosphate + L-Glutamate + 3 H2O + Orthophosphate (R10089, EC 4.3.3.6). Catalysed by pyridoxal 5'-phosphate synthase pdxS subunit: CVT27_04165; pyridoxal 5'-phosphate synthase pdxT subunit: CVT27_04160.
  7,8-Dihydroneopterin 3'-triphosphate => 7,8-Dihydroneopterin. 7,8-Dihydroneopterin 3'-triphosphate + 3 H2O <=> 7,8-Dihydroneopterin + 3 Orthophosphate (R04620, EC 3.1.3.1). Catalysed by alkaline phosphatase D: CVT27_03120, CVT27_07010, CVT27_08105.
  Chorismate => 4-Amino-4-deoxychorismate. Chorismate + L-Glutamine <=> 4-Amino-4-deoxychorismate + L-Glutamate (R01716, EC 2.6.1.85). Catalysed by para-aminobenzoate synthetase component II: CVT27_16200; para-aminobenzoate synthetase component I: CVT27_04280.
  Phylloquinone => Phylloquinol. Phylloquinone + NADH + H+ <=> Phylloquinol + NAD+ (R03816, EC 1.6.5.2). Catalysed by NAD(P)H dehydrogenase (quinone): CVT27_08280, CVT27_13190, CVT27_14055, CVT27_19510; NAD(P)H dehydrogenase (quinone): CVT27_20355, CVT27_23520.
  Heme => Heme O. Heme + H2O + trans,trans-Farnesyl diphosphate <=> Heme O + Diphosphate (R07411, EC 2.5.1.141). Catalysed by heme o synthase: CVT27_06250.
  Heme O => Heme A. Heme O + H2O + 2 Acceptor <=> Heme A + 2 Reduced acceptor (R07412, EC 1.17.99.9). Catalysed by heme a synthase: CVT27_06240.
  GTP => 7,8-Dihydroneopterin 3'-triphosphate. GTP + H2O <=> 7,8-Dihydroneopterin 3'-triphosphate + Formate (R00424, EC 3.5.4.16). Catalysed by GTP cyclohydrolase IA: folE (CVT27_14000).
  4-Methyl-5-(2-phosphooxyethyl)thiazole + 4-Amino-5-hydroxymethyl-2-methylpyrimidine diphosphate => Thiamin monophosphate. 4-Amino-5-hydroxymethyl-2-methylpyrimidine diphosphate + 4-Methyl-5-(2-phosphooxyethyl)thiazole <=> Diphosphate + Thiamin monophosphate (R03223, EC 2.5.1.3). Catalysed by thiamine-phosphate pyrophosphorylase: CVT27_07215.
  Menaquinone => Menaquinol. Menaquinone + H+ + NADH <=> Menaquinol + NAD+ (R02964, EC 1.6.5.2). Catalysed by NAD(P)H dehydrogenase (quinone): CVT27_08280, CVT27_13190, CVT27_14055, CVT27_19510; NAD(P)H dehydrogenase (quinone): CVT27_20355, CVT27_23520.
  NAD+ => NADP+. ATP + NAD+ <=> ADP + NADP+ (R00104, EC 2.7.1.23). Catalysed by NAD+ kinase: CVT27_05615.
  Tetrahydrofolate <=> THF-L-glutamate. ATP + Tetrahydrofolate + L-Glutamate <=> ADP + Orthophosphate + THF-L-glutamate (R00942, EC 6.3.2.17). Catalysed by dihydrofolate synthase / folylpolyglutamate synthase: CVT27_09630.
  4-Amino-5-hydroxymethyl-2-methylpyrimidine => 4-Amino-2-methyl-5-(phosphooxymethyl)pyrimidine. ATP + 4-Amino-5-hydroxymethyl-2-methylpyrimidine <=> ADP + 4-Amino-2-methyl-5-(phosphooxymethyl)pyrimidine (R03471, EC 2.7.1.49). Catalysed by hydroxymethylpyrimidine/phosphomethylpyrimidine kinase: thiD.
  Enzyme N6-(dihydrolipoyl)lysine <=> Enzyme N6-(lipoyl)lysine. Enzyme N6-(dihydrolipoyl)lysine + NAD+ <=> Enzyme N6-(lipoyl)lysine + NADH + H+ (R07618, EC 1.8.1.4). Catalysed by dihydrolipoyl dehydrogenase: lpdA (CVT27_07570).
  L-Methionine => S-Adenosyl-L-methionine. Orthophosphate + Diphosphate + S-Adenosyl-L-methionine <=> ATP + L-Methionine + H2O (R00177, EC 2.5.1.6). Catalysed by S-adenosylmethionine synthetase: CVT27_03925.
  Nicotinamide => Nicotinate. Nicotinamide + H2O <=> Nicotinate + Ammonia (R01268, EC 3.5.1.19). Catalysed by nicotinamidase/pyrazinamidase: CVT27_11145.
  Nicotinate => Nicotinate D-ribonucleotide. Nicotinate D-ribonucleotide + Diphosphate + ADP + Orthophosphate <=> Nicotinate + 5-Phospho-alpha-D-ribose 1-diphosphate + ATP + H2O + H+ (R01724, EC 6.3.4.21). Catalysed by nicotinate phosphoribosyltransferase: CVT27_11140.
  Cob(I)alamin => Cobamide coenzyme. ATP + Cob(I)alamin <=> Triphosphate + Cobamide coenzyme (R01492, EC 2.5.1.17). Catalysed by cob(I)alamin adenosyltransferase: CVT27_24010; cob(I)alamin adenosyltransferase: cobO.
  3-(4-Hydroxyphenyl)pyruvate => Homogentisate. 3-(4-Hydroxyphenyl)pyruvate + Oxygen <=> Homogentisate + CO2 (R02521, EC 1.13.11.27). Catalysed by 4-hydroxyphenylpyruvate dioxygenase: hppD (CVT27_11190).
  L-Cysteine => [Enzyme]-S-sulfanylcysteine. [Enzyme]-cysteine + L-Cysteine <=> [Enzyme]-S-sulfanylcysteine + L-Alanine (R07460, EC 2.8.1.7). Catalysed by cysteine desulfurase: CVT27_07455, CVT27_24755.
  Octanoic acid => [Lipoyl-carrier protein E2]-N6-octanoyl-L-lysine. ATP + Octanoic acid + Lipoyl-carrier protein E2 <=> [Lipoyl-carrier protein E2]-N6-octanoyl-L-lysine + AMP + Diphosphate (R12429, EC 6.3.1.20). Catalysed by lipoate---protein ligase: CVT27_28720.
  THF-polyglutamate <=> THF-polyglutamate. ATP + THF-polyglutamate(n) + L-Glutamate <=> ADP + Orthophosphate + THF-polyglutamate(n+1) (R04241, EC 6.3.2.17). Catalysed by dihydrofolate synthase / folylpolyglutamate synthase: CVT27_09630.

Other genes on the map
  folK (CVT27_13990): 2-amino-4-hydroxy-6-hydroxymethyldihydropteridine diphosphokinase [K00950; EC 2.7.6.3]

Modules complete in this genome
  Riboflavin biosynthesis, plants and bacteria, GTP => riboflavin/FMN/FAD (M00125)
  Adenine ribonucleotide biosynthesis, IMP => ADP,ATP (M00049)
  Pyrimidine ribonucleotide biosynthesis, UMP => UDP/UTP,CDP/CTP (M00052)
  NAD biosynthesis, aspartate => quinolinate => NAD (M00115)
  Coenzyme A biosynthesis, pantothenate => CoA (M00120)
  Heme biosynthesis, plants and bacteria, glutamate => heme (M00121)
  Cobalamin biosynthesis, cobyrinate a,c-diamide => cobalamin (M00122)
  Biotin biosynthesis, pimeloyl-ACP/CoA => biotin (M00123)
  Siroheme biosynthesis, glutamyl-tRNA => siroheme (M00846)
  Lipoic acid biosynthesis, plants and bacteria, octanoyl-ACP => dihydrolipoyl-E2/H (M00881)
  Heme biosynthesis, bacteria, glutamyl-tRNA => coproporphyrin III => heme (M00926)
  Pyridoxal phosphate biosynthesis, R5P + glyceraldehyde-3P + glutamine => pyridoxal-P (M00916)
  Menaquinone biosynthesis, futalosine pathway (M00930)
